One subsystem of AGORA2 Helicobacter pylori Hp H 36, a genome-scale metabolic model of Helicobacter pylori Hp H 36, version 2.01: 4 reactions and 5 genes.
Reactions are grouped by the subsystem they have in other AGORA2 strains.

1. Retinol Dehydrogenase (All-Trans), EC 1.1.1.1, 1.1.1.105
   Nicotinamide adenine dinucleotide + All-trans-Retinol <-> proton + Nicotinamide adenine dinucleotide - reduced + All-trans-Retinal  (cytoplasm)
   Genes: AYS58_RS02910 or AYS58_RS07870

2. Retinol Isomerase (11-Cis), EC 5.2.1.7
   All-trans-Retinol <-> 11-cis-retinol  (cytoplasm)
   Genes: WP_000161078.1

3. Long-Chain-Alcohol O-Fatty-Acyltransferase, EC 2.3.1.75, 2.3.1.76, 2.3.1.135
   Palmitoyl-CoA (n-C16:0CoA) + 11-cis-retinol <-> 11-Cis-Retinyl-Palmitate + Coenzyme A  (cytoplasm)
   Genes: AYS58_RS04975 or WP_001191494.1

4. Acyl-CoA:retinol O-acyltransferase
   Acyl coenzyme A + All-trans-Retinol <-> Retinyl Ester + Coenzyme A + proton  (cytoplasm)
   Genes: WP_001191494.1 or AYS58_RS04975

Genes: AYS58_RS04975, WP_001191494.1, AYS58_RS02910, AYS58_RS07870, WP_000161078.1

Subsystem: Vitamin A metabolism